Cecum.out.p_ctg.gfa.seq.fa.len.linear.fa.bin.510 (ParkinsonLab/ChickenGIT_modeling): pyruvate fermentation to isobutanol (engineered)
Organism: an organism or community that the file does not name
17 reactions and 2 genes.

1. Ethanol:NAD+ oxidoreductase, EC 1.1.1.1
   NAD + Ethanol ⇌ H+ + Acetaldehyde + NADH  (cytosol)
   Genes: sequence_1_819017_816462
   KEGG R00754; MetaNetX MNXR95725

2. Glycerol:NAD+ oxidoreductase, EC 1.1.1.1
   NAD + Glycerol ⇌ H+ + NADH + D-Glyceraldehyde  (cytosol)
   Genes: sequence_1_819017_816462
   KEGG R01036; MetaNetX MNXR95709

3. Retinol:NAD+ oxidoreductase, EC 1.1.1.1
   NAD + Retinol ⇌ H+ + NADH + Retinal  (cytosol)
   Genes: sequence_1_819017_816462
   KEGG R02124; MetaNetX MNXR103439

4. Propane-1,3-diol:NAD+ 1-oxidoreductase, EC 1.1.1.1
   H+ + NADH + Propanal ⇌ NAD + Optal  (cytosol)
   Genes: sequence_1_124578_123424 or sequence_1_819017_816462
   KEGG R02377; MetaNetX MNXR95727

5. Phenylethylalcohol:NAD+ oxidoreductase, EC 1.1.1.1
   NAD + 2-phenylethanol ⇌ H+ + NADH + alpha-Tolualdehyde  (cytosol)
   Genes: sequence_1_819017_816462
   KEGG R02611; MetaNetX MNXR95722

6. 4-Hydroxyphenylethanol:NAD+ oxidoreductase, EC 1.1.1.1
   NAD + Tyrosol ⇌ H+ + NADH + 4-Hydroxyphenylacetaldehyde  (cytosol)
   Genes: sequence_1_819017_816462
   KEGG R04304; MetaNetX MNXR108795

7. rxn03282, EC 1.1.1.1
   NAD + 5beta-Cholestane-3alpha,7alpha,26-triol ⇌ H+ + NADH + 3alpha,7alpha-Dihydroxy-5beta-cholestan-26-al  (cytosol)
   Genes: sequence_1_819017_816462
   KEGG R04805; MetaNetX MNXR109129

8. 3,4-Dihydroxyphenylethyleneglycol:NAD+ oxidoreductase, EC 1.1.1.1
   NAD + 3,4-Dihydroxyphenylethyleneglycol ⇌ H+ + NADH + 3,4-Dihydroxymandelaldehyde  (cytosol)
   Genes: sequence_1_819017_816462
   KEGG R04880; MetaNetX MNXR94833

9. 3-Methylbutanol:NAD(P) oxidoreductase, EC 1.1.1.1
   NAD + Isoamyl alcohol ⇌ H+ + NADH + 3-Methylbutanal  (cytosol)
   Genes: sequence_1_819017_816462
   MetaNetX MNXR95720

10. 1-hydroxymethylnaphthalene:NAD+ oxidoreductase, EC 1.1.1.1
   NAD + 1-Naphthalenemethanol ⇌ H+ + NADH + 1-Naphthaldehyde  (cytosol)
   Genes: sequence_1_819017_816462
   KEGG R06917; MetaNetX MNXR110642

11. (2-naphthyl)methanol:NAD+ oxidoreductase, EC 1.1.1.1
   NAD + (2-Naphthyl)methanol ⇌ H+ + NADH + 2-Naphthaldehyde  (cytosol)
   Genes: sequence_1_819017_816462
   KEGG R06927; MetaNetX MNXR110652

12. Trichloroethanol:NAD+ oxidoreductase, EC 1.1.1.1
   H+ + NADH + Chloral hydrate → H2O + NAD + Trichloroethanol  (cytosol)
   Genes: sequence_1_819017_816462
   KEGG R07105; MetaNetX MNXR110813

13. alcophosphamide:NAD+ oxidoreductase, EC 1.1.1.1
   H+ + NADH + Aldophosphamide ⇌ NAD + Alcophosphamide  (cytosol)
   Genes: sequence_1_819017_816462
   KEGG R08281; MetaNetX MNXR111836

14. 2-phenyl-1,3-propanediol monocarbamate:NAD+ oxidoreductase, EC 1.1.1.1
   NAD + 2-Phenyl-1,3-propanediol monocarbamate ⇌ H+ + NADH + 3-Carbamoyl-2-phenylpropionaldehyde  (cytosol)
   Genes: sequence_1_819017_816462
   KEGG R08306; MetaNetX MNXR111858

15. 4-hydroxy-5-phenyltetrahydro-1,3-oxazin-2-one:NAD+ oxidoreductase, EC 1.1.1.1
   NAD + 4-Hydroxy-5-phenyltetrahydro-1,3-oxazin-2-one ⇌ H+ + NADH + 5-Phenyl-1,3-oxazinane-2,4-dione  (cytosol)
   Genes: sequence_1_819017_816462
   KEGG R08310; MetaNetX MNXR111862

16. trans-3-Chloro-2-propene-1-ol:NAD+ oxidoreductase, EC 1.1.1.1
   NAD + trans-3-Chloro-2-propene-1-ol ⇌ H+ + NADH + 3-Chloroallyl aldehyde  (cytosol)
   Genes: sequence_1_819017_816462
   KEGG R05233; MetaNetX MNXR109409

17. cis-3-Chloro-2-propene-1-ol:NAD+ oxidoreductase, EC 1.1.1.1
   NAD + cis-3-Chloro-2-propene-1-ol ⇌ H+ + NADH + cis-3-Chloroallyl aldehyde  (cytosol)
   Genes: sequence_1_819017_816462
   KEGG R05234; MetaNetX MNXR109410

Genes: sequence_1_819017_816462, sequence_1_124578_123424